A KEGG organism pathway
Organism: Neisseria meningitidis 053442 (serogroup C) (Prokaryotes > Bacteria > Betaproteobacteria > Neisseria)
Derived from the reference map by orthology, which does not show that the pathway is active here.

Reaction sequence 1:
1. Acetyl-CoA + Oxaloacetate <=> Citrate. Citrate + CoA <=> Acetyl-CoA + H2O + Oxaloacetate (R00351, EC 2.3.3.1, 2.3.3.5). Catalysed by citrate synthase: gltA (NMCC_0897); 2-methylcitrate synthase: prpC (NMCC_1714).
2. Citrate <=> Isocitrate. Citrate <=> cis-Aconitate + H2O (R01325, EC 4.2.1.3). Catalysed by aconitate hydratase 2 / 2-methylisocitrate dehydratase: acnB (NMCC_1475). Then: Isocitrate <=> cis-Aconitate + H2O (R01900, EC 4.2.1.3). Catalysed by aconitate hydratase 2 / 2-methylisocitrate dehydratase: acnB. Alternatively: Citrate <=> Isocitrate (R01324, EC 4.2.1.3). Catalysed by aconitate hydratase 2 / 2-methylisocitrate dehydratase: acnB.
3. Isocitrate => 2-Oxoglutarate. Isocitrate + NADP+ <=> Oxalosuccinate + NADPH + H+ (R01899, EC 1.1.1.42). Catalysed by isocitrate dehydrogenase: icd (NMCC_0861). Then: Oxalosuccinate <=> 2-Oxoglutarate + CO2 (R00268, EC 1.1.1.42). Catalysed by isocitrate dehydrogenase: icd. Alternatively: Isocitrate + NADP+ <=> 2-Oxoglutarate + CO2 + NADPH + H+ (R00267, EC 1.1.1.42). Catalysed by isocitrate dehydrogenase: icd.
4. 2-Oxoglutarate + Enzyme N6-(lipoyl)lysine => [Dihydrolipoyllysine-residue succinyltransferase] S-succinyldihydrolipoyllysine. 2-Oxoglutarate + Thiamin diphosphate <=> 3-Carboxy-1-hydroxypropyl-ThPP + CO2 (R00621, EC 1.2.4.2). Catalysed by 2-oxoglutarate dehydrogenase E1 component: sucA (NMCC_0898). Then: 3-Carboxy-1-hydroxypropyl-ThPP + Enzyme N6-(lipoyl)lysine <=> [Dihydrolipoyllysine-residue succinyltransferase] S-succinyldihydrolipoyllysine + Thiamin diphosphate (R03316, EC 1.2.4.2). Catalysed by 2-oxoglutarate dehydrogenase E1 component: sucA. Alternatively: 2-Oxoglutarate + Enzyme N6-(lipoyl)lysine <=> [Dihydrolipoyllysine-residue succinyltransferase] S-succinyldihydrolipoyllysine + CO2 (R01700, EC 1.2.4.2). Catalysed by 2-oxoglutarate dehydrogenase E1 component: sucA.
5. [Dihydrolipoyllysine-residue succinyltransferase] S-succinyldihydrolipoyllysine <=> Succinyl-CoA + Enzyme N6-(dihydrolipoyl)lysine. Succinyl-CoA + Enzyme N6-(dihydrolipoyl)lysine <=> CoA + [Dihydrolipoyllysine-residue succinyltransferase] S-succinyldihydrolipoyllysine (R02570, EC 2.3.1.61). Catalysed by 2-oxoglutarate dehydrogenase E2 component (dihydrolipoamide succinyltransferase): sucB (NMCC_0899).
6. Enzyme N6-(dihydrolipoyl)lysine <=> Enzyme N6-(lipoyl)lysine. Enzyme N6-(dihydrolipoyl)lysine + NAD+ <=> Enzyme N6-(lipoyl)lysine + NADH + H+ (R07618, EC 1.8.1.4). Catalysed by dihydrolipoyl dehydrogenase: lpdA2 (NMCC_0890), lpdA3 (NMCC_0900), lpdA (NMCC_1256).
7. Succinyl-CoA <=> Succinate. ATP + Succinate + CoA <=> ADP + Orthophosphate + Succinyl-CoA (R00405, EC 6.2.1.5). Catalysed by succinyl-CoA synthetase alpha subunit: sucD (NMCC_0903); succinyl-CoA synthetase beta subunit: sucC (NMCC_0902).
8. Succinate <=> Fumarate. Quinone + Succinate <=> Hydroquinone + Fumarate (R02164, EC 1.3.5.1). Catalysed by succinate dehydrogenase flavoprotein subunit: sdhA (NMCC_0894); succinate dehydrogenase iron-sulfur subunit: sdhB (NMCC_0895); succinate dehydrogenase cytochrome b subunit: sdhC (NMCC_0892); succinate dehydrogenase membrane anchor subunit: sdhD (NMCC_0893).
9. Fumarate <=> (S)-Malate. (S)-Malate <=> Fumarate + H2O (R01082, EC 4.2.1.2). Catalysed by fumarate hydratase, class I: fumA (NMCC_1519); fumarate hydratase, class II: fumC (NMCC_1371).
10. (S)-Malate => Oxaloacetate. (S)-Malate + Quinone <=> Oxaloacetate + Hydroquinone (R00361, EC 1.1.5.4). Catalysed by malate dehydrogenase (quinone): mqo (NMCC_2061).

Reaction sequence 2:
1. Pyruvate + Thiamin diphosphate => 2-(alpha-Hydroxyethyl)thiamine diphosphate. Pyruvate + Thiamin diphosphate <=> 2-(alpha-Hydroxyethyl)thiamine diphosphate + CO2 (R00014, EC 1.2.4.1). Catalysed by pyruvate dehydrogenase E1 component: aceE (NMCC_1254).
2. 2-(alpha-Hydroxyethyl)thiamine diphosphate + Enzyme N6-(lipoyl)lysine <=> [Dihydrolipoyllysine-residue acetyltransferase] S-acetyldihydrolipoyllysine + Thiamin diphosphate (R03270, EC 1.2.4.1). Catalysed by pyruvate dehydrogenase E1 component: aceE.
3. [Dihydrolipoyllysine-residue acetyltransferase] S-acetyldihydrolipoyllysine <=> Acetyl-CoA + Enzyme N6-(dihydrolipoyl)lysine. Acetyl-CoA + Enzyme N6-(dihydrolipoyl)lysine <=> CoA + [Dihydrolipoyllysine-residue acetyltransferase] S-acetyldihydrolipoyllysine (R02569, EC 2.3.1.12). Catalysed by pyruvate dehydrogenase E2 component (dihydrolipoyllysine-residue acetyltransferase): aceF (NMCC_1255).
- Alternative to steps 1-3: Pyruvate => Acetyl-CoA. Pyruvate + CoA + NAD+ <=> Acetyl-CoA + CO2 + NADH + H+ (R00209, EC 1.2.1.104). Catalysed by pyruvate dehydrogenase E1 component: aceE; dihydrolipoyl dehydrogenase: lpdA2, lpdA3, lpdA; pyruvate dehydrogenase E2 component (dihydrolipoyllysine-residue acetyltransferase): aceF.
4. Enzyme N6-(dihydrolipoyl)lysine <=> Enzyme N6-(lipoyl)lysine. Reaction R07618 (lpdA2, lpdA3, lpdA), as in step 6 of reaction sequence 1.

This pathway is Citrate cycle (TCA cycle) - Neisseria meningitidis 053442 (serogroup C).
KEGG pathway nmn00020
Class: Metabolism > Carbohydrate metabolism

The citrate cycle (TCA cycle, Krebs cycle) is an important aerobic pathway for the final steps of the oxidation of carbohydrates and fatty acids. The cycle starts with acetyl-CoA, the activated form of acetate, derived from glycolysis and pyruvate oxidation for carbohydrates and from beta oxidation of fatty acids. The two-carbon acetyl group in acetyl-CoA is transferred to the four-carbon compound of oxaloacetate to form the six-carbon compound of citrate. In a series of reactions two carbons in citrate are oxidized to CO2 and the reaction pathway supplies NADH for use in the oxidative phosphorylation and other metabolic processes. The pathway also supplies important precursor metabolites including 2-oxoglutarate. At the end of the cycle the remaining four-carbon part is transformed back to oxaloacetate. According to the genome sequence data, many organisms seem to lack genes for the full cycle, but contain genes for specific segments.

Modules complete in this genome:
- Citrate cycle, first carbon oxidation, oxaloacetate => 2-oxoglutarate (M00010)
- Citrate cycle, second carbon oxidation, 2-oxoglutarate => oxaloacetate (M00011)
- Citrate cycle (TCA cycle, Krebs cycle) (M00009)
- Pyruvate oxidation, pyruvate => acetyl-CoA (M00307)
- Methylcitrate cycle (M00982)
